Path2Models BMID000000141701: D-Alanine metabolism
Organism: Rickettsia massiliae str. AZT80
2 reactions and 2 genes.
The model assigns no subsystems; reactions are grouped by the KEGG pathway of their KEGG reaction, so a group may be only a fragment of its pathway. Arrows are two-way because the pipeline did not curate directions.

1. D-alanine:D-alanine ligase (ADP-forming) (MNXR614_i), EC 6.3.2.4
   H(+) + D-alanyl-D-alanine + ADP + phosphate <=> 2 D-alanine zwitterion + ATP  (intracellular)
   Genes: RMB_06475

2. alanine racemase (MNXR626_i), EC 5.1.1.1
   D-alanine zwitterion <=> L-alanine zwitterion  (intracellular)
   Genes: RMB_00525